One subsystem of Generated by homology with MetaCyc database (JunGeng/Microbiota-D3), a genome-scale metabolic model of Streptococcus constellatus subsp. constellatus: 3 reactions and 4 genes.

1. glycerol-3-phosphate dehydrogenase, EC 1.1.1.94
   glycerone phosphate + NADH-P-OR-NOP + H+ → sn-glycerol 3-phosphate + NAD(P)+  (system)
   Genes: I6J13_RS06050

2. ADP-glucose pyrophosphorylase;glucose 1-phosphate adenylyltransferase;glucose-1-phosphate adenylyltransferase, EC 2.7.7.27
   ATP + alpha-D-glucopyranose 1-phosphate + H+ → ADP-alpha-D-glucose + diphosphate  (system)
   Genes: I6J13_RS00810

3. phosphoglucomutase;alpha-phosphoglucomutase, EC 5.4.2.2
   alpha-D-glucopyranose 1-phosphate ⇌ D-glucose-6-phosphate  (system)
   Genes: I6J13_RS00945 or I6J13_RS01315

Subsystem: glucosylglycerol biosynthesis